Pathway: Glycolysis / Gluconeogenesis - Streptococcus pneumoniae INV104 (serotype 1)
KEGG pathway sni00010
Organism: Streptococcus pneumoniae INV104 (serotype 1) (Prokaryotes > Bacteria > Bacilli > Streptococcus)
Derived from the reference map by orthology, which does not show that the pathway is active here.
Class: Metabolism > Carbohydrate metabolism

Glycolysis (Embden-Meyerhof pathway), glucose => pyruvate (module M00001, complete in this genome):
Step 1: alpha-D-Glucose => alpha-D-Glucose 6-phosphate. ATP + alpha-D-Glucose <=> ADP + alpha-D-Glucose 6-phosphate (R01786, EC 2.7.1.2). Catalysed by glucokinase: glkA (INV104_05590).
Step 2: alpha-D-Glucose 6-phosphate <=> D-Fructose 6-phosphate (R13199, EC 5.3.1.9). Catalysed by glucose-6-phosphate isomerase: pgi (INV104_17850).
Step 3: D-Fructose 6-phosphate => D-Fructose 1,6-bisphosphate. ATP + D-Fructose 6-phosphate <=> ADP + D-Fructose 1,6-bisphosphate (R00756, EC 2.7.1.11). Catalysed by 6-phosphofructokinase 1: pfk (INV104_07640).
Step 4: D-Fructose 1,6-bisphosphate <=> Glycerone phosphate + D-Glyceraldehyde 3-phosphate (R01068, EC 4.1.2.13). Catalysed by fructose-bisphosphate aldolase, class II: fba (INV104_05040).
Step 5: Glycerone phosphate <=> D-Glyceraldehyde 3-phosphate. D-Glyceraldehyde 3-phosphate <=> Glycerone phosphate (R01015, EC 5.3.1.1). Catalysed by triosephosphate isomerase (TIM): tpi (INV104_13460).
Step 6: D-Glyceraldehyde 3-phosphate <=> 3-Phospho-D-glyceroyl phosphate. D-Glyceraldehyde 3-phosphate + Orthophosphate + NAD+ <=> 3-Phospho-D-glyceroyl phosphate + NADH + H+ (R01061, EC 1.2.1.12). Catalysed by glyceraldehyde 3-phosphate dehydrogenase (phosphorylating): plr (INV104_17320).
Step 7: 3-Phospho-D-glyceroyl phosphate <=> 3-Phospho-D-glycerate. ATP + 3-Phospho-D-glycerate <=> ADP + 3-Phospho-D-glyceroyl phosphate (R01512, EC 2.7.2.3). Catalysed by phosphoglycerate kinase: pgk (INV104_04250).
Step 8: 3-Phospho-D-glycerate <=> 2-Phospho-D-glycerate. 2-Phospho-D-glycerate <=> 3-Phospho-D-glycerate (R01518, EC 5.4.2.11). Catalysed by 2,3-bisphosphoglycerate-dependent phosphoglycerate mutase: gpmA (INV104_14080).
Step 9: 2-Phospho-D-glycerate <=> Phosphoenolpyruvate. 2-Phospho-D-glycerate <=> Phosphoenolpyruvate + H2O (R00658, EC 4.2.1.11). Catalysed by enolase 1/2/3: eno (INV104_09760).
Step 10: Phosphoenolpyruvate => Pyruvate. ATP + Pyruvate <=> ADP + Phosphoenolpyruvate (R00200, EC 2.7.1.40). Catalysed by pyruvate kinase: pyk (INV104_07650).

Pyruvate oxidation, pyruvate => acetyl-CoA (module M00307, complete in this genome):
Step 1: Pyruvate + Thiamin diphosphate => 2-(alpha-Hydroxyethyl)thiamine diphosphate. Pyruvate + Thiamin diphosphate <=> 2-(alpha-Hydroxyethyl)thiamine diphosphate + CO2 (R00014, EC 1.2.4.1). Catalysed by pyruvate dehydrogenase E1 component subunit alpha: pdhA (INV104_10050); pyruvate dehydrogenase E1 component subunit beta: pdhB (INV104_10040).
Step 2: 2-(alpha-Hydroxyethyl)thiamine diphosphate + Enzyme N6-(lipoyl)lysine <=> [Dihydrolipoyllysine-residue acetyltransferase] S-acetyldihydrolipoyllysine + Thiamin diphosphate (R03270, EC 1.2.4.1). Catalysed by pyruvate dehydrogenase E1 component subunit alpha: pdhA; pyruvate dehydrogenase E1 component subunit beta: pdhB.
Step 3: [Dihydrolipoyllysine-residue acetyltransferase] S-acetyldihydrolipoyllysine <=> Acetyl-CoA + Enzyme N6-(dihydrolipoyl)lysine. Acetyl-CoA + Enzyme N6-(dihydrolipoyl)lysine <=> CoA + [Dihydrolipoyllysine-residue acetyltransferase] S-acetyldihydrolipoyllysine (R02569, EC 2.3.1.12). Catalysed by pyruvate dehydrogenase E2 component (dihydrolipoyllysine-residue acetyltransferase): acoC (INV104_10030).
Alternative to steps 1-3: Pyruvate => Acetyl-CoA. Pyruvate + CoA + NAD+ <=> Acetyl-CoA + CO2 + NADH + H+ (R00209, EC 1.2.1.104). Catalysed by pyruvate dehydrogenase E1 component subunit alpha: pdhA; pyruvate dehydrogenase E1 component subunit beta: pdhB; dihydrolipoyl dehydrogenase: acoL (INV104_10020); pyruvate dehydrogenase E2 component (dihydrolipoyllysine-residue acetyltransferase): acoC.
Step 4: Enzyme N6-(dihydrolipoyl)lysine <=> Enzyme N6-(lipoyl)lysine. Enzyme N6-(dihydrolipoyl)lysine + NAD+ <=> Enzyme N6-(lipoyl)lysine + NADH + H+ (R07618, EC 1.8.1.4). Catalysed by dihydrolipoyl dehydrogenase: acoL.

Further reactions:
alpha-D-Glucose <=> beta-D-Glucose (R01602, EC 5.1.3.3). Catalysed by aldose 1-epimerase: INV104_00560.
beta-D-Glucose => beta-D-Glucose 6-phosphate. ATP + beta-D-Glucose <=> ADP + beta-D-Glucose 6-phosphate (R01600, EC 2.7.1.2). Catalysed by glucokinase: glkA.
alpha-D-Glucose 6-phosphate <=> beta-D-Glucose 6-phosphate (R02739, EC 5.3.1.9). Catalysed by glucose-6-phosphate isomerase: pgi.
alpha-D-Glucose 6-phosphate <=> beta-D-Fructose 6-phosphate (R02740, EC 5.3.1.9). Catalysed by glucose-6-phosphate isomerase: pgi.
D-Glyceraldehyde 3-phosphate => 3-Phospho-D-glycerate. D-Glyceraldehyde 3-phosphate + NADP+ + H2O <=> 3-Phospho-D-glycerate + NADPH + H+ (R01058, EC 1.2.1.9). Catalysed by glyceraldehyde-3-phosphate dehydrogenase (NADP+): gapN (INV104_09690).
(S)-Lactate <=> Pyruvate. (S)-Lactate + NAD+ <=> Pyruvate + NADH + H+ (R00703, EC 1.1.1.27). Catalysed by L-lactate dehydrogenase: ldh (INV104_10480).
Ethanol <=> Acetaldehyde. Ethanol + NAD+ <=> Acetaldehyde + NADH + H+ (R00754, EC 1.1.1.1). Catalysed by acetaldehyde dehydrogenase / alcohol dehydrogenase: adhE (INV104_17440); alcohol dehydrogenase, propanol-preferring: adhP (INV104_02420).
D-Glucose 1-phosphate <=> alpha-D-Glucose 6-phosphate (R00959, EC 5.4.2.2). Catalysed by phosphoglucomutase: pgmA (INV104_12720).
D-Glucose => alpha-D-Glucose 6-phosphate. Protein N(pi)-phospho-L-histidine + D-Glucose <=> Protein histidine + alpha-D-Glucose 6-phosphate (R02738, EC 2.7.1.199). Catalysed by glucose PTS system EIICB or EIICBA component: INV104_14340.
Salicin 6-phosphate => beta-D-Glucose 6-phosphate. Salicin 6-phosphate + H2O <=> Salicyl alcohol + beta-D-Glucose 6-phosphate (R05134, EC 3.2.1.86). Catalysed by 6-phospho-beta-glucosidase: INV104_02240, INV104_02540, INV104_04810, INV104_17400.
Arbutin 6-phosphate => beta-D-Glucose 6-phosphate. Arbutin 6-phosphate + H2O <=> Hydroquinone + beta-D-Glucose 6-phosphate (R05133, EC 3.2.1.86). Catalysed by 6-phospho-beta-glucosidase: INV104_02240, INV104_02540, INV104_04810, INV104_17400.

Modules complete in this genome:
Glycolysis, core module involving three-carbon compounds (M00002)
Glycolysis (Embden-Meyerhof pathway), glucose => pyruvate (M00001)
Pyruvate oxidation, pyruvate => acetyl-CoA (M00307)
